# Sulfur metabolism - Sulfitobacter sp. PM12
KEGG pathway sulp00920
Organism: Sulfitobacter sp. PM12 (Prokaryotes > Bacteria > Alphaproteobacteria > Sulfitobacter)
The steps and any description are KEGG's general ones. This genome's genes are matched to them by orthology.
Only part of this genome's gene assignments is listed here.
Class: Metabolism > Energy metabolism

Cysteine biosynthesis, serine => cysteine (module M00021, complete in this genome):
(1) L-Serine => O-Acetyl-L-serine. L-Serine + Acetyl-CoA <=> O-Acetyl-L-serine + CoA (R00586, EC 2.3.1.30). Catalysed by serine O-acetyltransferase: cysE (AADW22_07910).
(2) O-Acetyl-L-serine + Hydrogen sulfide => L-Cysteine. O-Acetyl-L-serine + Hydrogen sulfide <=> L-Cysteine + Acetate (R00897, EC 2.5.1.47). Catalysed by cysteine synthase: AADW22_10275.

Further reactions:
- 3-(Methylthio)propanoate => 3-(Methylthio)propanoyl-CoA. ATP + 3-(Methylthio)propanoate + CoA <=> AMP + Diphosphate + 3-(Methylthio)propanoyl-CoA (R10820, EC 6.2.1.44). Catalysed by 3-(methylthio)propionyl---CoA ligase: AADW22_10510, AADW22_13040.
- Thiosulfate => Sulfate. Thiosulfate + 5 H2O + 8 Ferricytochrome c <=> 2 Sulfate + 8 Ferrocytochrome c + 10 H+ (R10151). Catalysed by L-cysteine S-thiosulfotransferase: soxA (AADW22_05315); L-cysteine S-thiosulfotransferase: soxX (AADW22_05300); sulfane dehydrogenase subunit SoxC: soxC (AADW22_05325); sulfur-oxidizing protein SoxY: soxY (AADW22_05305); sulfur-oxidizing protein SoxZ: soxZ (AADW22_05310).
- 3'-Phosphoadenylyl sulfate => Adenylyl sulfate. 3'-Phosphoadenylyl sulfate + H2O <=> Adenylyl sulfate + Orthophosphate (R00508, EC 3.1.3.7). Catalysed by 3'(2'), 5'-bisphosphate nucleotidase: cysQ (AADW22_01420).
- Thiosulfate => Sulfite. Thiosulfate + Cyanide ion <=> Sulfite + Thiocyanate (R01931, EC 2.8.1.1). Catalysed by thiosulfate/3-mercaptopyruvate sulfurtransferase: sseA (AADW22_03140).
- L-Homoserine => O-Succinyl-L-homoserine. Succinyl-CoA + L-Homoserine <=> CoA + O-Succinyl-L-homoserine (R01777, EC 2.3.1.46). Catalysed by homoserine O-succinyltransferase/O-acetyltransferase: metA (AADW22_09550).

Modules complete in this genome:
- Cysteine biosynthesis, serine => cysteine (M00021)
- Sulfur oxidation, SOX system, thiosulfate => sulfate (M00595)
